One subsystem of Model Exported from COBRA Toolbox (emilpaulitz/PCM), a genome-scale metabolic model of an organism or community that the file does not name: 6 reactions and 1 gene.

reaction | equation | compartment | EC | gene rule | PMID
UTP:alpha-D-galactose-1-phosphate uridylyltransferase | Uridine triphosphate + alpha-D-Galactose 1-phosphate + 0.447453 prot_standard => Diphosphate, Pyrophosphate + UDP-alpha-D-galactose + H+, proton | chloroplast | 2.7.7.10, 2.7.7.64 | - | -
UTP:alpha-D-galactose-1-phosphate uridylyltransferase (reversible) | Diphosphate, Pyrophosphate + UDP-alpha-D-galactose + H+, proton + 0.447453 prot_standard => Uridine triphosphate + alpha-D-Galactose 1-phosphate | chloroplast | 2.7.7.10, 2.7.7.64 | - | -
ATP:alpha-D-galactose 1-phosphotransferase (reversible) | Adenosine 5-diphosphate + alpha-D-Galactose 1-phosphate + 0.447453 prot_standard => Adenosine 5-triphosphate + H+, proton + alpha-D-Galactose | chloroplast | 2.7.1.6 | - | -
ATP:alpha-D-galactose 1-phosphotransferase | Adenosine 5-triphosphate + H+, proton + alpha-D-Galactose + 0.447453 prot_standard => Adenosine 5-diphosphate + alpha-D-Galactose 1-phosphate | chloroplast | 2.7.1.6 | - | -
UDPG epimerase (reversible) | UDP-alpha-D-galactose + 0.189036 prot_G00631 => UDP-Glucose | chloroplast | 5.1.3.2 | ATZin9_2G39150 | -
UDPG epimerase | UDP-Glucose + 0.189036 prot_G00631 => UDP-alpha-D-galactose | chloroplast | 5.1.3.2 | ATZin9_2G39150 | -

Subsystem: MetaCyc:D-galactose detoxification